One subsystem of lane122s000606_bin.1.o (franciscozorrilla/soil_auxo), a genome-scale metabolic model of an organism or community that the file does not name: 16 reactions and 18 genes.
The model file names no subsystems; reactions are grouped by the subsystem or pathway that their identifiers have in BiGG, VMH, KEGG or MetaCyc, so a group may be only a fragment of its pathway.

1. Alcohol dehydrogenase (ethanol, NADP), EC 1.1.1.1, 1.1.1.184, 1.1.1.2, 1.1.1.21, 1.1.1.71
   Ethanol + NADP+ ⇌ Acetaldehyde + H+ + NADPH  (cytosol)
   Genes: k141_270245_flag_1_multi_3_0000_len_2124_2

2. Glycine-cleavage complex, EC 1.8.1.4
   Dihydrolipolprotein H2S2X + NAD+ → H+ + Lipoylprotein S2X + NADH  (cytosol)
   Genes: k141_505800_flag_1_multi_4_0000_len_2531_1

3. Glucose-1-phosphate adenylyltransferase, EC 2.7.7.27
   ATP + D-Glucose 1-phosphate + H+ → ADPglucose + Diphosphate  (cytosol)
   Genes: k141_327389_flag_1_multi_2_8994_len_2149_2

4. Hexokinase (D-glucose:ATP), EC 2.7.1.1, 2.7.1.2
   ATP + D-Glucose → ADP + D-Glucose 6-phosphate + H+  (cytosol)

5. Phosphoglycerate mutase, EC 5.4.2.1, 5.4.2.11, 5.4.2.12
   D-Glycerate 2-phosphate ⇌ 3-Phospho-D-glycerate  (cytosol)
   Genes: k141_592175_flag_1_multi_4_0000_len_2852_2 or k141_597664_flag_1_multi_3_0000_len_5431_8

6. Phosphoglycerate kinase, EC 2.7.2.3
   3-Phospho-D-glycerate + ATP ⇌ 3-Phospho-D-glyceroyl phosphate + ADP  (cytosol)
   Genes: k141_181061_flag_1_multi_2_0000_len_2788_2

7. Glyceraldehyde-3-phosphate dehydrogenase, EC 1.2.1.12, 1.2.1.59
   Glyceraldehyde 3-phosphate + NAD+ + Phosphate ⇌ 3-Phospho-D-glyceroyl phosphate + H+ + NADH  (cytosol)
   Genes: k141_181061_flag_1_multi_2_0000_len_2788_3

8. Fructose-bisphosphate aldolase, EC 4.1.2.13
   D-Fructose 1,6-bisphosphate ⇌ Dihydroxyacetone phosphate + Glyceraldehyde 3-phosphate  (cytosol)
   Genes: k141_449605_flag_1_multi_3_0000_len_4213_1

9. Triose-phosphate isomerase, EC 5.3.1.1
   Dihydroxyacetone phosphate ⇌ Glyceraldehyde 3-phosphate  (cytosol)

10. Fructose-bisphosphatase, EC 3.1.3.11
   D-Fructose 1,6-bisphosphate + H2O → D-Fructose 6-phosphate + Phosphate  (cytosol)
   Genes: k141_449605_flag_1_multi_3_0000_len_4213_2

11. Phosphofructokinase, EC 2.7.1.11
   ATP + D-Fructose 6-phosphate → ADP + D-Fructose 1,6-bisphosphate + H+  (cytosol)
   Genes: k141_265380_flag_1_multi_2_0000_len_1807_1

12. 1,4-alpha-glucan branching enzyme (glycogen -> bglycogen), EC 2.4.1.18
   Glycogen C6H10O5 → Branching glycogen  (cytosol)

13. Glycogen debranching enzyme (bglycogen -> glycogen), EC 2.4.1.18
   Branching glycogen → Glycogen C6H10O5  (cytosol)
   Genes: k141_83566_flag_0_multi_2_9919_len_3122_1

14. Pyruvate dehydrogenase, EC 1.2.1.51, 1.2.4.1, 1.8.1.4, 2.3.1.12
   CoA + NAD+ + Pyruvate → Acetyl-CoA + CO2 + NADH  (cytosol)
   Genes: (k141_227652_flag_1_multi_4_0000_len_3195_2 and k141_227652_flag_1_multi_4_0000_len_3195_5) or (k141_227652_flag_1_multi_4_0000_len_3195_2 and k141_227652_flag_1_multi_4_0000_len_3195_5 and k141_505800_flag_1_multi_4_0000_len_2531_1) or (k141_505800_flag_1_multi_4_0000_len_2531_1 and k141_568214_flag_1_multi_3_0000_len_1858_1 and k141_568214_flag_1_multi_3_0000_len_1858_2)

15. Phosphoenolpyruvate synthase, EC 2.7.9.2
   ATP + H2O + Pyruvate → AMP + 2 H+ + Phosphoenolpyruvate + Phosphate  (cytosol)
   Genes: k141_331894_flag_1_multi_3_0000_len_3258_2

16. Pyruvate kinase, EC 2.7.1.40
   ADP + H+ + Phosphoenolpyruvate → ATP + Pyruvate  (cytosol)
   Genes: k141_376339_flag_1_multi_3_0000_len_3249_4 or k141_608650_flag_1_multi_3_0000_len_2359_1

Genes: k141_270245_flag_1_multi_3_0000_len_2124_2, k141_449605_flag_1_multi_3_0000_len_4213_1, k141_449605_flag_1_multi_3_0000_len_4213_2, k141_181061_flag_1_multi_2_0000_len_2788_3, k141_505800_flag_1_multi_4_0000_len_2531_1, k141_83566_flag_0_multi_2_9919_len_3122_1, k141_327389_flag_1_multi_2_8994_len_2149_2, k141_227652_flag_1_multi_4_0000_len_3195_2, k141_227652_flag_1_multi_4_0000_len_3195_5, k141_568214_flag_1_multi_3_0000_len_1858_1, k141_568214_flag_1_multi_3_0000_len_1858_2, k141_265380_flag_1_multi_2_0000_len_1807_1, k141_181061_flag_1_multi_2_0000_len_2788_2, k141_592175_flag_1_multi_4_0000_len_2852_2, k141_597664_flag_1_multi_3_0000_len_5431_8, k141_331894_flag_1_multi_3_0000_len_3258_2, k141_376339_flag_1_multi_3_0000_len_3249_4, k141_608650_flag_1_multi_3_0000_len_2359_1

Subsystem: Glycolysis / Gluconeogenesis